Metabolism of lipids (systemsomicslab/MSLipidMapper): genome-scale metabolic model of an organism or community that the file does not name
File lipid-pathway.sbml in the GitHub repository systemsomicslab/MSLipidMapper.
This event has been computationally inferred from an event that has been demonstrated in another species.The inference is based on the homology mapping from PANTHER. Briefly, reactions for which all involved PhysicalEntities (in input, output and catalyst) have a mapped orthologue/paralogue (for complexes at least 75% of components must have a mapping) are inferred to the other species. High level events are also inferred for these events to allow for easier navigation.More details and caveats of the event inference in Reactome. For details on PANTHER see also: http://www.pantherdb.org/about.jsp

The model has 714 reactions, 1397 metabolites and 0 genes. Metabolites by compartment: cytosol 436, endoplasmic reticulum membrane 231, mitochondrial matrix 140, peroxisomal matrix 105, plasma membrane 81, lysosomal lumen 63, endoplasmic reticulum lumen 63, Golgi membrane 62, extracellular region 42, nucleoplasm 41, mitochondrial inner membrane 31, mitochondrial outer membrane 20, early endosome membrane 16, peroxisomal membrane 13, Golgi lumen 12, mitochondrial intermembrane space 9, nuclear envelope 8, lipid droplet 6, late endosome membrane 6, multivesicular body, internal vesicle membrane 4, cytoplasm 3, lysosomal membrane 2, lamellar body membrane 1, cytoplasmic vesicle membrane 1, transport vesicle 1.
The model file names no subsystems; reactions are grouped by the subsystem or pathway that their identifiers have in BiGG, VMH, KEGG or MetaCyc, so a group may be only a fragment of its pathway.

Subsystems (reactions, genes):
- Reactions with no subsystem: 440, 0
- Transport: 274, 0